Pathway: Ubiquinone and other terpenoid-quinone biosynthesis - Pseudoalteromonas sp. CF6-2
KEGG pathway pscf00130
Organism: Pseudoalteromonas sp. CF6-2 (Prokaryotes > Bacteria > other Gammaproteobacteria > Pseudoalteromonas)
The steps and any description are KEGG's general ones. This genome's genes are matched to them by orthology.
Only part of this genome's gene assignments is listed here.
Class: Metabolism > Metabolism of cofactors and vitamins

Ubiquinone biosynthesis, prokaryotes, chorismate (+ polyprenyl-PP) => ubiquinol (module M00117, complete in this genome)
Step 1: Chorismate <=> 4-Hydroxybenzoate. Reaction R01302.
Step 2: 4-Hydroxybenzoate + all-trans-Polyprenyl diphosphate => 4-Hydroxy-3-polyprenylbenzoate. all-trans-Polyprenyl diphosphate + 4-Hydroxybenzoate <=> 4-Hydroxy-3-polyprenylbenzoate + Diphosphate (R05000, EC 2.5.1.39). Catalysed by 4-hydroxybenzoate polyprenyltransferase: ubiA (L3Q70_13490).
Step 3: 4-Hydroxy-3-polyprenylbenzoate => 2-Polyprenylphenol. Reaction R04985.
Step 4: 2-Polyprenylphenol => 2-Polyprenyl-6-hydroxyphenol. Reaction R08768.
Step 5: 2-Polyprenyl-6-hydroxyphenol => 2-Polyprenyl-6-methoxyphenol. 2-Polyprenyl-6-hydroxyphenol + S-Adenosyl-L-methionine <=> 2-Polyprenyl-6-methoxyphenol + S-Adenosyl-L-homocysteine (R08769, EC 2.1.1.222). Catalysed by 2-polyprenyl-6-hydroxyphenyl methylase / 3-demethylubiquinone-9 3-methyltransferase: ubiG (L3Q70_08000).
Step 6: 2-Polyprenyl-6-methoxyphenol => 2-Methoxy-6-all-trans-polyprenyl-1,4-benzoquinol. 2-Polyprenyl-6-methoxyphenol + Oxygen <=> 2-Methoxy-6-all-trans-polyprenyl-1,4-benzoquinol + H2O (R12658, EC 1.14.13.-). Catalysed by 2-octaprenyl-6-methoxyphenol hydroxylase: ubiH (L3Q70_04515).
Step 7: 2-Methoxy-6-all-trans-polyprenyl-1,4-benzoquinol => 5-Methoxy-2-methyl-3-(all-trans-polyprenyl)benzene-1,4-diol. S-Adenosyl-L-methionine + 2-Methoxy-6-all-trans-polyprenyl-1,4-benzoquinol <=> S-Adenosyl-L-homocysteine + 5-Methoxy-2-methyl-3-(all-trans-polyprenyl)benzene-1,4-diol (R09737, EC 2.1.1.201). Catalysed by demethylmenaquinone methyltransferase / 2-methoxy-6-polyprenyl-1,4-benzoquinol methylase: ubiE (L3Q70_16005).
Step 8: 5-Methoxy-2-methyl-3-(all-trans-polyprenyl)benzene-1,4-diol => 3-Demethylubiquinol. Reaction R12067.
Step 9: 3-Demethylubiquinol => Ubiquinol. S-Adenosyl-L-methionine + 3-Demethylubiquinol <=> S-Adenosyl-L-homocysteine + Ubiquinol (R12657, EC 2.1.1.64). Catalysed by 2-polyprenyl-6-hydroxyphenyl methylase / 3-demethylubiquinone-9 3-methyltransferase: ubiG.

Further reactions
1,4-Dihydroxy-2-naphthoyl-CoA => 1,4-Dihydroxy-2-naphthoate. 1,4-Dihydroxy-2-naphthoyl-CoA + H2O <=> 1,4-Dihydroxy-2-naphthoate + CoA (R07262, EC 3.1.2.28). Catalysed by 1,4-dihydroxy-2-naphthoyl-CoA hydrolase: L3Q70_15695.
Demethylmenaquinol => Menaquinol. Demethylmenaquinol + S-Adenosyl-L-methionine <=> Menaquinol + S-Adenosyl-L-homocysteine (R09736, EC 2.1.1.163). Catalysed by demethylmenaquinone methyltransferase / 2-methoxy-6-polyprenyl-1,4-benzoquinol methylase: ubiE.
Phylloquinone => Phylloquinol. Phylloquinone + NADH + H+ <=> Phylloquinol + NAD+ (R03816, EC 1.6.5.2). Catalysed by NAD(P)H dehydrogenase (quinone): wrbA (L3Q70_10680).
Menaquinone => Menaquinol. Menaquinone + H+ + NADH <=> Menaquinol + NAD+ (R02964, EC 1.6.5.2). Catalysed by NAD(P)H dehydrogenase (quinone): wrbA.
2-Polyprenyl-6-methoxyphenol + Oxygen <=> 2-Polyprenyl-6-methoxy-1,4-benzoquinone + H2O (R08773, EC 1.14.13.-). Catalysed by 2-octaprenyl-6-methoxyphenol hydroxylase: ubiH.
2-Polyprenyl-6-methoxy-1,4-benzoquinone + S-Adenosyl-L-methionine <=> 2-Polyprenyl-3-methyl-6-methoxy-1,4-benzoquinone + S-Adenosyl-L-homocysteine (R08774). Catalysed by demethylmenaquinone methyltransferase / 2-methoxy-6-polyprenyl-1,4-benzoquinol methylase: ubiE.

Modules complete in this genome
Ubiquinone biosynthesis, prokaryotes, chorismate (+ polyprenyl-PP) => ubiquinol (M00117)
